Pathway: Sphingolipid metabolism - Staphylococcus xylosus C2a
KEGG pathway sxo00600
Organism: Staphylococcus xylosus C2a (Prokaryotes > Bacteria > Bacilli > Staphylococcus)
Projected from a reference pathway through KEGG orthologs, so not all of it need apply to this organism.
Class: Metabolism > Lipid metabolism

## Reactions
Digalactosylceramide => Galactosylceramide. Digalactosylceramide + H2O <=> Galactosylceramide + D-Galactose (R04019, EC 3.2.1.22). Catalysed by alpha-galactosidase: melA (SXYL_02578).
Lactosylceramide => Glucosylceramide. Lactosylceramide + H2O <=> Glucosylceramide + D-Galactose (R03355, EC 3.2.1.23). Catalysed by beta-galactosidase: lacH (SXYL_00084).
alpha-D-Galactosyl-(1->4)-beta-D-galactosyl-(1->4)-beta-D-glucosyl-(1<->1)-ceramide => Lactosylceramide. alpha-D-Galactosyl-(1->4)-beta-D-galactosyl-(1->4)-beta-D-glucosyl-(1<->1)-ceramide + H2O <=> D-Galactose + Lactosylceramide (R03618, EC 3.2.1.22). Catalysed by alpha-galactosidase: melA.
